One subsystem of 2676754.3 (emmamglass/Gardnerella_Pangenome), a genome-scale metabolic model of Bifidobacteriaceae bacterium NR002: 4 reactions and 1 gene.
The model file names no subsystems; reactions are grouped by the subsystem or pathway that their identifiers have in BiGG, VMH, KEGG or MetaCyc, so a group may be only a fragment of its pathway.
Gene identifiers with a prefix, such as lmoi:VV02_08280, appear to be sequence matches in KEGG and can belong to other species.

1. 4-isopropenyl-7-methyloxepan-2-one lactonohydrolase, EC 3.1.1.83
   (4S,7R)-4-Isopropenyl-7-methyl-2-oxo-oxepanone + H2O -> (3S)-6-Hydroxy-3-isopropenyl-heptanoate + H+  (cytosol)
   Genes: lmoi:VV02_08280

2. Monoterpene Epsilon-Lactone Hydrolase, EC 3.1.1.83
   (3S,6S)-6-Isopropenyl-3-methyl-2-oxo-oxepanone -> (5S)-6-Hydroxy-5-isopropenyl-2-methylhexanoate  (cytosol)
   Genes: lmoi:VV02_08280

3. Monoterpene Epsilon-Lactone Hydrolase, EC 3.1.1.83
   (4R,7R)-4-Isopropenyl-7-methyl-2-oxo-oxepanone -> (3R)-6-Hydroxy-3-isopropenyl-heptanoate  (cytosol)
   Genes: lmoi:VV02_08280

4. Isopropenylmethyloxepan-2-One Lactonohydrolase, EC 3.1.1.83
   (3S,6R)-6-Isopropenyl-3-methyl-2-oxo-oxepanone -> (5R)-6-Hydroxy-5-isopropenyl-2-methylhexanoate  (cytosol)
   Genes: lmoi:VV02_08280

Subsystem: Limonene and pinene degradation